AGORA2 Salmonella enterica subsp enterica serovar Enteritidis str 648899 3 17: Nitrogen metabolism
Organism: Salmonella enterica subsp enterica serovar Enteritidis str 648899 3 17
4 reactions and 4 genes.

1. NADH:hydroxylamine oxidoreductase
   H2O + NAD+ + Ammonium ⇌ 2 H+ + Hydroxylamine + NADH  (cytosol)
   Genes: SEEE9317_RS39885 or WP_000458786.1

2. nitric oxide dioxygenase, EC 1.14.12.17
   NADH + 2 Nitric oxide + 2 O2 → H+ + NAD+ + 2 Nitrate  (cytosol)
   Genes: 984221.3.982_88.peg

3. nitric oxide dioxygenase, EC 1.14.12.17
   NADPH + 2 Nitric oxide + 2 O2 → H+ + NADP+ + 2 Nitrate  (cytosol)
   Genes: 984221.3.982_88.peg

4. Ureidoglycolate hydrolase, EC 3.5.3.19
   H2O + 2 H+ + (-)-Ureidoglycolate → CO2 + glyoxylate + 2 Ammonium  (cytosol)
   Genes: SEEE9317_RS31920